acMicro-1_SEED_model (celawson87/reverseEcology): Citrate cycle (TCA cycle)
Organism: an organism or community that the file does not name
5 reactions and 3 genes.
The model file names no subsystems; reactions are grouped by the subsystem or pathway that their identifiers have in BiGG, VMH, KEGG or MetaCyc, so a group may be only a fragment of its pathway.

- Isocitrate <=> cis-Aconitate + H2O in the cytosol_0. isocitrate hydro-lyase (EC 4.2.1.3), encoded by acMicro-1_CDS_1161 and acMicro-1_CDS_1161.
- Citrate <=> cis-Aconitate + H2O in the cytosol_0. citrate hydro-lyase (EC 4.2.1.3), encoded by acMicro-1_CDS_1161 and acMicro-1_CDS_1161.
- Succinate + ATP + CoA <=> Succinyl-CoA + Phosphate + ADP in the cytosol_0. Succinate:CoA ligase (ADP-forming) (EC 6.2.1.4), encoded by unknown gene and acMicro-1_CDS_1485.
- H+ + 2-Oxoglutarate + TPP => 3-Carboxy-1-hydroxypropyl-ThPP + CO2 in the cytosol_0. 2-Oxoglutarate:Thiamin diphosphate 2-oxidoreductase(decarboxylating (EC 1.2.4.2), encoded by acMicro-1_CDS_1708.
- Lipoamide + 3-Carboxy-1-hydroxypropyl-ThPP <=> S-Succinyldihydrolipoamide + TPP in the cytosol_0. 3-Carboxy-1-hydroxypropyl-ThPP:lipoamde (EC 1.2.4.2), encoded by acMicro-1_CDS_1708.